One subsystem of KBase model GCF_000011705.1, a genome-scale metabolic model of Burkholderia mallei ATCC 23344: 6 reactions and 16 genes.
The model file names no subsystems; reactions are grouped by the subsystem or pathway that their identifiers have in BiGG, VMH, KEGG or MetaCyc, so a group may be only a fragment of its pathway.

1. L-Phenylalanine,tetrahydrobiopterin:oxygen oxidoreductase (4-hydroxylating), EC 1.14.16.1
   O2 + L-Phenylalanine + Tetrahydrobiopterin → H2O + L-Tyrosine + Dihydrobiopterin  (cytosol)
   Genes: BMA2927
   KEGG R01795

2. (S)-3-hydroxyacyl-CoA:NAD+ oxidoreductase, EC 1.1.1.157, 1.1.1.35
   NAD + 4 H+ + (3S)-3-Hydroxyadipyl-CoA ⇌ NADH + 3-Oxoadipyl-CoA  (cytosol)
   Genes: BMA0198 and BMA3041 and BMA3234 and BMA1438 and BMAA0492 and BMA0380
   KEGG R06941

3. Phenylacetaldehyde:NAD+ oxidoreductase, EC 1.2.1.39, 1.2.1.5
   H2O + NAD + alpha-Tolualdehyde ⇌ NADH + H+ + PACT  (cytosol)
   Genes: BMA2663 and BMAA1365
   KEGG R02536

4. Phenylacetate:CoA ligase, EC 6.2.1.30
   ATP + CoA + PACT → PPi + AMP + 2 H+ + Phenylacetyl-CoA  (cytosol)
   Genes: BMAA0539
   KEGG R02539

5. L-Phenylalanine:2-oxoglutarate aminotransferase, EC 2.6.1.1, 2.6.1.5, 2.6.1.57
   2-Oxoglutarate + L-Phenylalanine ⇌ L-Glutamate + Phenylpyruvate  (cytosol)
   Genes: BMAA0879 or (BMA2713 and BMA3123) or (BMAA0879 and BMAA0667)
   KEGG R00694

6. Phenylpyruvate:oxygen oxidoreductase (hydroxylating,decarboxylating), EC 1.13.11.27
   O2 + Phenylpyruvate → CO2 + 2-Hydroxyphenylacetate  (cytosol)
   Genes: BMA2582 and BMAA0848
   KEGG R01372

Subsystem: Phenylalanine metabolism